One subsystem of AGORA2 Enterococcus faecium UAA407, a genome-scale metabolic model of Enterococcus faecium UAA407, version 2.01: 6 reactions and 8 genes.

- L-alanine <-> D-alanine in the cytosol. Alanine Racemase (EC 5.1.1.1), encoded by 1158636.3.201.peg.
- 2 D-alanine + ATP -> ADP + D-Alanyl-D-alanine + H+ + phosphate in the cytosol. D-alanine--D-alanine ligase (EC 6.3.2.4), no gene assigned.
- N(omega)-(L-Arginino)succinate <-> L-arginine + Fumarate in the cytosol. Argininosuccinate Lyase (EC 4.3.2.1), encoded by 1158636.3.2192_25.peg.
- L-aspartate + ATP + L-glutamine + H2O -> AMP + L-asparagine + L-glutamate + H+ + Diphosphate in the cytosol. Asparagine Synthase (Glutamine-Hydrolysing) (EC 6.3.5.4), encoded by 1158636.3.1586_11.peg.
- L-asparagine + H2O -> L-aspartate + Ammonium in the cytosol. L-Asparagine Amidohydrolase / Cyanoamino Acid Metabolism / Nitrogen Metabolism Ec:3.5.1.1 Ec:3.5.1.38, encoded by 1158636.3.1290_15.peg.
- 2-Oxoglutarate + L-aspartate <-> L-glutamate + Oxaloacetate in the cytosol. Aspartate Transaminase (EC 2.6.1.1), encoded by 1158636.3.1184.peg or 1158636.3.664.peg or 1158636.3.865.peg or 1158636.3.999.peg.

Genes: 1158636.3.201.peg, 1158636.3.2192_25.peg, 1158636.3.1586_11.peg, 1158636.3.1184.peg, 1158636.3.664.peg, 1158636.3.865.peg, 1158636.3.999.peg, 1158636.3.1290_15.peg

Subsystem: Alanine and aspartate metabolism